One subsystem of BY (cumbof/muODE), a genome-scale metabolic model of an organism or community that the file does not name: 77 reactions and 11 genes.

- H+ + NADH + (2E)-Dodecenoyl-[acp] => NAD + Dodecanoyl-ACP in the cytosol. Dodecanoyl-[acyl-carrier protein]:malonyl-CoA C-acyltransferase(decarboxylating, oxoacyl- and enoyl-reducing) (EC 2.3.1.85, 2.3.1.86), encoded by CM170637_1_1482 or CM170637_1_17 or CM170637_1_645. KEGG R04724; MetaNetX MNXR109080.
- H+ + Dodecanoyl-ACP + Malonyl-acyl-carrierprotein- => CO2 + 3-oxotetradecanoyl-acp + ACP in the cytosol. dodecanoyl-[acyl-carrier-protein]:malonyl-[acyl-carrier-protein] C-acyltransferase (decarboxylating) (EC 2.3.1.85, 2.3.1.86), encoded by CM170637_1_1482 or CM170637_1_17 or CM170637_1_2130 or CM170637_1_2956 or CM170637_1_309 or CM170637_1_3435 or CM170637_1_645 or CM170637_1_809. KEGG R04726; MetaNetX MNXR109082.
- NADP + HMA <=> H+ + NADPH + 3-oxotetradecanoyl-acp in the cytosol. (3R)-3-Hydroxytetradecanoyl-[acyl-carrier-protein]:NADP+ oxidoreductase (EC 2.3.1.85, 2.3.1.86), encoded by CM170637_1_1482 or CM170637_1_17 or CM170637_1_1817 or CM170637_1_3431 or CM170637_1_645. KEGG R04566; MetaNetX MNXR94944.
- Acetyl-CoA + ACP <=> CoA + Acetyl-ACP in the cytosol. acetyl-CoA:[acyl-carrier-protein] S-acetyltransferase (EC 2.3.1.85, 2.3.1.86), encoded by CM170637_1_1482 or CM170637_1_17 or CM170637_1_2956 or CM170637_1_309 or CM170637_1_645. KEGG R01624; MetaNetX MNXR95376.
- H+ + Malonyl-acyl-carrierprotein- + Acetyl-ACP => CO2 + Acetoacetyl-ACP + ACP in the cytosol. Acyl-[acyl-carrier-protein]:malonyl-[acyl-carrier-protein] C-acyltransferase (decarboxylating) (EC 2.3.1.85, 2.3.1.86), encoded by CM170637_1_1482 or CM170637_1_17 or CM170637_1_2130 or CM170637_1_2956 or CM170637_1_309 or CM170637_1_3435 or CM170637_1_645 or CM170637_1_809. KEGG R04355; MetaNetX MNXR100912.
- NADP + (R)-3-Hydroxybutanoyl-[acyl-carrier protein] <=> H+ + NADPH + Acetoacetyl-ACP in the cytosol. (3R)-3-Hydroxybutanoyl-[acyl-carrier protein]:NADP+ oxidoreductase (EC 2.3.1.85, 2.3.1.86), encoded by CM170637_1_1482 or CM170637_1_17 or CM170637_1_1817 or CM170637_1_3431 or CM170637_1_645. KEGG R04533; MetaNetX MNXR94951.
- (R)-3-Hydroxybutanoyl-[acyl-carrier protein] => H2O + But-2-enoyl-[acyl-carrier protein] in the cytosol. (3R)-3-Hydroxybutanoyl-[acyl-carrier-protein] hydro-lyase (EC 4.2.1.59), encoded by CM170637_1_2325. KEGG R04428; MetaNetX MNXR94886.
- H+ + NADH + But-2-enoyl-[acyl-carrier protein] => NAD + Butyryl-ACP in the cytosol. Butyryl-[acyl-carrier protein]:malonyl-CoA C-acyltransferase(decarboxylating, oxoacyl- and enoyl-reducing) (EC 2.3.1.85, 2.3.1.86), encoded by CM170637_1_1482 or CM170637_1_17 or CM170637_1_645. KEGG R04429; MetaNetX MNXR108883.
- H+ + Butyryl-ACP + Malonyl-acyl-carrierprotein- => CO2 + 3-Oxohexanoyl-[acp] + ACP in the cytosol. butyryl-[acyl-carrier protein]:malonyl-[acyl-carrier-protein] C-acyltransferase (decarboxylating) (EC 2.3.1.85, 2.3.1.86), encoded by CM170637_1_1482 or CM170637_1_17 or CM170637_1_2130 or CM170637_1_2956 or CM170637_1_309 or CM170637_1_3435 or CM170637_1_645 or CM170637_1_809. KEGG R04952; MetaNetX MNXR109245.
- NADP + D-3-Hydroxyhexanoyl-[acp] <=> H+ + NADPH + 3-Oxohexanoyl-[acp] in the cytosol. (3R)-3-Hydroxyhexanoyl-[acyl-carrier-protein]:NADP+ oxidoreductase (EC 2.3.1.85, 2.3.1.86), encoded by CM170637_1_1482 or CM170637_1_17 or CM170637_1_1817 or CM170637_1_3431 or CM170637_1_645. KEGG R04953; MetaNetX MNXR94952.
- (R)-3-Hydroxyacyl-[acyl-carrier protein] <=> H2O + But-2-enoyl-[acyl-carrier protein] in the cytosol. 3-hydroxyacyl-[acyl-carrier-protein] dehydratase (n-C4:0) (EC 4.2.1.59), encoded by CM170637_1_2325.
- D-3-Hydroxyhexanoyl-[acp] <=> H2O + (2E)-Hexenoyl-[acp] in the cytosol. (3R)-3-Hydroxybutanoyl-[acyl-carrier-protein] hydro-lyase (EC 2.3.1.85, 2.3.1.86), encoded by CM170637_1_1482 or CM170637_1_17 or CM170637_1_2325 or CM170637_1_645. KEGG R04954; MetaNetX MNXR94887.
- H+ + NADH + (2E)-Hexenoyl-[acp] => NAD + Hexanoyl-ACP in the cytosol. Hexanoyl-[acyl-carrier protein]:malonyl-CoA C-acyltransferase(decarboxylating, oxoacyl- and enoyl-reducing) (EC 2.3.1.85, 2.3.1.86), encoded by CM170637_1_1482 or CM170637_1_17 or CM170637_1_645. KEGG R04955; MetaNetX MNXR109246.
- H+ + Hexanoyl-ACP + Malonyl-acyl-carrierprotein- => CO2 + 3-oxooctanoyl-acp + ACP in the cytosol. hexanoyl-[acyl-carrier protein]:malonyl-[acyl-carrier-protein] C-acyltransferase (decarboxylating) (EC 2.3.1.85, 2.3.1.86), encoded by CM170637_1_1482 or CM170637_1_17 or CM170637_1_2130 or CM170637_1_2956 or CM170637_1_309 or CM170637_1_3435 or CM170637_1_645 or CM170637_1_809. KEGG R04957; MetaNetX MNXR109248.
- NADP + (R)-3-Hydroxyoctanoyl-[acyl-carrier protein] <=> H+ + NADPH + 3-oxooctanoyl-acp in the cytosol. (3R)-3-Hydroxyoctanoyl-[acyl-carrier-protein]:NADP+ oxidoreductase (EC 2.3.1.85, 2.3.1.86), encoded by CM170637_1_1482 or CM170637_1_17 or CM170637_1_1817 or CM170637_1_3431 or CM170637_1_645. KEGG R04536; MetaNetX MNXR94953.
- R-3-hydroxypalmitoyl-acyl-carrierprotein- <=> H2O + (2E)-Hexadecenoyl-[acp] in the cytosol. (3R)-3-Hydroxypalmitoyl-[acyl-carrier-protein] hydro-lyase (EC 2.3.1.85, 2.3.1.86), encoded by CM170637_1_1482 or CM170637_1_17 or CM170637_1_2325 or CM170637_1_645. KEGG R04544; MetaNetX MNXR94881.
- H+ + NADH + (2E)-Hexadecenoyl-[acp] => NAD + hexadecanoyl-acp in the cytosol. Hexadecanoyl-[acyl-carrier protein]:malonyl-CoA C-acyltransferase(decarboxylating, oxoacyl- and enoyl-reducing) (EC 2.3.1.85, 2.3.1.86), encoded by CM170637_1_1482 or CM170637_1_17 or CM170637_1_645. KEGG R04969; MetaNetX MNXR109258.
- H+ + NADH + (2E)-Hexadecenoyl-[acp] => NAD + Palmitoyl-ACP in the cytosol. trans hexadecenoyl-[acp] reductase (EC 1.3.1.9), no gene assigned.
- H+ + Malonyl-acyl-carrierprotein- + Palmitoyl-ACP => CO2 + ACP + 3-Oxooctadecanoyl-[acyl-carrier protein] in the cytosol. 3-oxoacyl-[acyl-carrier-protein] synthase (n-C18:0) (EC 2.3.1.179, 2.3.1.41), encoded by CM170637_1_2130 or CM170637_1_3435 or CM170637_1_809.
- H+ + NADPH + 3-Oxooctadecanoyl-[acyl-carrier protein] <=> NADP + R-3-Hydroxyoctadecanoyl-acyl-carrierprotein- in the cytosol. 3-oxoacyl-[acyl-carrier-protein] reductase (n-C18:0) (EC 1.1.1.100), encoded by CM170637_1_1817 or CM170637_1_3431.
- R-3-Hydroxyoctadecanoyl-acyl-carrierprotein- => H2O + trans-octadec-2-enoyl-[acyl-carrier protein] in the cytosol. 3-hydroxyacyl-[acyl-carrier-protein] dehydratase (n-C18:0) (EC 4.2.1.59), encoded by CM170637_1_2325. KEGG R07764; MetaNetX MNXR94883.
- (R)-3-Hydroxyoctanoyl-[acyl-carrier protein] => H2O + (2E)-Octenoyl-[acp] in the cytosol. (3R)-3-Hydroxybutanoyl-[acyl-carrier-protein] hydro-lyase (EC 2.3.1.85, 2.3.1.86), encoded by CM170637_1_1482 or CM170637_1_17 or CM170637_1_2325 or CM170637_1_645. KEGG R04537; MetaNetX MNXR94888.
- H+ + NADH + (2E)-Octenoyl-[acp] => NAD + Octanoyl-ACP in the cytosol. Octanoyl-[acyl-carrier protein]:malonyl-CoA C-acyltransferase(decarboxylating, oxoacyl- and enoyl-reducing) (EC 2.3.1.85, 2.3.1.86), encoded by CM170637_1_1482 or CM170637_1_17 or CM170637_1_645. KEGG R04958; MetaNetX MNXR109249.
- H+ + Octanoyl-ACP + Malonyl-acyl-carrierprotein- => CO2 + 3-oxodecanoyl-acp + ACP in the cytosol. Octanoyl-[acyl-carrier protein]:malonyl-[acyl-carrier-protein] C-acyltransferase (decarboxylating) (EC 2.3.1.85, 2.3.1.86), encoded by CM170637_1_1482 or CM170637_1_17 or CM170637_1_2130 or CM170637_1_2956 or CM170637_1_309 or CM170637_1_3435 or CM170637_1_645 or CM170637_1_809. KEGG R04960; MetaNetX MNXR109251.
- H+ + NADPH + 3-oxodecanoyl-acp => NADP + (R)-3-Hydroxydecanoyl-[acyl-carrier protein] in the cytosol. (3R)-3-Hydroxydecanoyl-[acyl-carrier-protein]:NADP+ oxidoreductase (EC 2.3.1.85, 2.3.1.86), encoded by CM170637_1_1482 or CM170637_1_17 or CM170637_1_1817 or CM170637_1_3431 or CM170637_1_645. KEGG R04534; MetaNetX MNXR94941.
- (R)-3-Hydroxydecanoyl-[acyl-carrier protein] <=> H2O + (2E)-Decenoyl-[acp] in the cytosol. (3R)-3-Hydroxybutanoyl-[acyl-carrier-protein] hydro-lyase (EC 2.3.1.85, 2.3.1.86), encoded by CM170637_1_1482 or CM170637_1_17 or CM170637_1_2325 or CM170637_1_645. KEGG R04535; MetaNetX MNXR94876.
- H+ + NADH + (2E)-Decenoyl-[acp] => NAD + Decanoyl-ACP in the cytosol. Decanoyl-[acyl-carrier protein]:malonyl-CoA C-acyltransferase(decarboxylating, oxoacyl- and enoyl-reducing) (EC 2.3.1.85, 2.3.1.86), encoded by CM170637_1_1482 or CM170637_1_17 or CM170637_1_645. KEGG R04961; MetaNetX MNXR109252.
- H+ + Decanoyl-ACP + Malonyl-acyl-carrierprotein- => CO2 + 3-oxododecanoyl-acp + ACP in the cytosol. Decanoyl-[acyl-carrier protein]:malonyl-[acyl-carrier-protein] C-acyltransferase (decarboxylating) (EC 2.3.1.85, 2.3.1.86), encoded by CM170637_1_1482 or CM170637_1_17 or CM170637_1_2130 or CM170637_1_2956 or CM170637_1_309 or CM170637_1_3435 or CM170637_1_645 or CM170637_1_809. KEGG R04963; MetaNetX MNXR109254.
- NADP + D-3-Hydroxydodecanoyl-[acp] <=> H+ + NADPH + 3-oxododecanoyl-acp in the cytosol. (3R)-3-Hydroxydodecanoyl-[acyl-carrier-protein]:NADP+ oxidoreductase (EC 2.3.1.85, 2.3.1.86), encoded by CM170637_1_1482 or CM170637_1_17 or CM170637_1_1817 or CM170637_1_3431 or CM170637_1_645. KEGG R04964; MetaNetX MNXR94942.
- HMA <=> H2O + (2E)-Tetradecenoyl-[acp] in the cytosol. (3R)-3-Hydroxypalmitoyl-[acyl-carrier-protein] hydro-lyase (EC 2.3.1.85, 2.3.1.86), encoded by CM170637_1_1482 or CM170637_1_17 or CM170637_1_2325 or CM170637_1_645. KEGG R04568; MetaNetX MNXR94879.
- H+ + NADH + (2E)-Tetradecenoyl-[acp] => NAD + Myristoyl-ACP in the cytosol. Tetradecanoyl-[acyl-carrier protein]:malonyl-CoA C-acyltransferase(decarboxylating, oxoacyl- and enoyl-reducing) (EC 2.3.1.85, 2.3.1.86), encoded by CM170637_1_1482 or CM170637_1_17 or CM170637_1_645. KEGG R04966; MetaNetX MNXR109255.
- H+ + Myristoyl-ACP + Malonyl-acyl-carrierprotein- => CO2 + 3-oxohexadecanoyl-acp + ACP in the cytosol. Tetradecanoyl-[acyl-carrier protein]:malonyl-[acyl-carrier-protein] C-acyltransferase (decarboxylating) (EC 2.3.1.85, 2.3.1.86), encoded by CM170637_1_1482 or CM170637_1_17 or CM170637_1_2130 or CM170637_1_2956 or CM170637_1_309 or CM170637_1_3435 or CM170637_1_645 or CM170637_1_809. KEGG R04968; MetaNetX MNXR109257.
- NADP + R-3-hydroxypalmitoyl-acyl-carrierprotein- <=> H+ + NADPH + 3-oxohexadecanoyl-acp in the cytosol. (3R)-3-Hydroxypalmitoyl-[acyl-carrier-protein]:NADP+ oxidoreductase (EC 2.3.1.85, 2.3.1.86), encoded by CM170637_1_1482 or CM170637_1_17 or CM170637_1_1817 or CM170637_1_3431 or CM170637_1_645. KEGG R04543; MetaNetX MNXR94946.
- H+ + NADPH + 4-methyl-3-oxo-hexanoyl-ACP <=> NADP + 4-methyl-3-hydroxy-hexanoyl-ACP in the cytosol. 4-methyl-3-oxo-hexanoyl-ACP:NADP+ oxidoreductase (EC 1.1.1.100), encoded by CM170637_1_1817 or CM170637_1_3431.
- H+ + NADPH + 6-methyl-3-oxo-octanoyl-ACP <=> NADP + 6-methyl-3-hydroxy-octanoyl-ACP in the cytosol. 6-methyl-3-oxo-octanoyl-ACP:NADP+ oxidoreductase (EC 1.1.1.100), encoded by CM170637_1_1817 or CM170637_1_3431.
- H+ + NADPH + 8-methyl-3-oxo-decanoyl-ACP <=> NADP + 8-methyl-3-hydroxy-decanoyl-ACP in the cytosol. 8-methyl-3-oxo-decanoyl-ACP:NADP+ oxidoreductase (EC 1.1.1.100), encoded by CM170637_1_1817 or CM170637_1_3431.
- H+ + NADPH + 10-methyl-3-oxo-dodecanoyl-ACP <=> NADP + 10-methyl-3-hydroxy-dodecanoyl-ACP in the cytosol. 10-methyl-3-oxo-dodecanoyl-ACP:NADP+ oxidoreductase (EC 1.1.1.100), encoded by CM170637_1_1817 or CM170637_1_3431.
- H+ + NADPH + 12-methyl-3-oxo-tetra-decanoyl-ACP <=> NADP + 12-methyl-3-hydroxy-tetra-decanoyl-ACP in the cytosol. 12-methyl-3-oxo-tetra-decanoyl-ACP:NADP+ oxidoreductase (EC 1.1.1.100), encoded by CM170637_1_1817 or CM170637_1_3431.
- H+ + NADPH + 14-methyl-3-oxo-hexa-decanoyl-ACP <=> NADP + 14-methyl-3-hydroxy-hexa-decanoyl-ACP in the cytosol. 14-methyl-3-oxo-hexa-decanoyl-ACP:NADP+ oxidoreductase (EC 1.1.1.100), encoded by CM170637_1_1817 or CM170637_1_3431.
- H+ + NADPH + 5-methyl-3-oxo-hexanoyl-ACP <=> NADP + 5-methyl-3-hydroxy-hexanoyl-ACP in the cytosol. 5-methyl-3-oxo-hexanoyl-ACP:NADP+ oxidoreductase (EC 1.1.1.100), encoded by CM170637_1_1817 or CM170637_1_3431.
- H+ + NADPH + 7-methyl-3-oxo-octanoyl-ACP <=> NADP + 7-methyl-3-hydroxy-octanoyl-ACP in the cytosol. 7-methyl-3-oxo-octanoyl-ACP:NADP+ oxidoreductase (EC 1.1.1.100), encoded by CM170637_1_1817 or CM170637_1_3431.
- H+ + NADPH + 9-methyl-3-oxo-decanoyl-ACP <=> NADP + 9-methyl-3-hydroxy-decanoyl-ACP in the cytosol. 9-methyl-3-oxo-decanoyl-ACP:NADP+ oxidoreductase (EC 1.1.1.100), encoded by CM170637_1_1817 or CM170637_1_3431.
- H+ + NADPH + 11-methyl-3-oxo-dodecanoyl-ACP <=> NADP + 11-methyl-3-hydroxy-dodecanoyl-ACP in the cytosol. 11-methyl-3-oxo-dodecanoyl-ACP:NADP+ oxidoreductase (EC 1.1.1.100), encoded by CM170637_1_1817 or CM170637_1_3431.
- H+ + NADPH + 13-methyl-3-oxo-tetra-decanoyl-ACP <=> NADP + 13-methyl-3-hydroxy-tetra-decanoyl-ACP in the cytosol. 13-methyl-3-oxo-tetra-decanoyl-ACP:NADP+ oxidoreductase (EC 1.1.1.100), encoded by CM170637_1_1817 or CM170637_1_3431.
- H+ + NADPH + 15-methyl-3-oxo-hexa-decanoyl-ACP <=> NADP + 15-methyl-3-hydroxy-hexa-decanoyl-ACP in the cytosol. 15-methyl-3-oxo-hexa-decanoyl-ACP:NADP+ oxidoreductase (EC 1.1.1.100), encoded by CM170637_1_1817 or CM170637_1_3431.
- H+ + NADPH + 4-methyl-3-oxo-pentanoyl-ACP <=> NADP + 4-methyl-3-hydroxy-pentanoyl-ACP in the cytosol. 4-methyl-3-oxo-pentanoyl-ACP:NADP+ oxidoreductase (EC 1.1.1.100), encoded by CM170637_1_1817 or CM170637_1_3431.
- H+ + NADPH + 6-methyl-3-oxo-heptanoyl-ACP <=> NADP + 6-methyl-3-hydroxy-heptanoyl-ACP in the cytosol. 6-methyl-3-oxo-heptanoyl-ACP:NADP+ oxidoreductase (EC 1.1.1.100), encoded by CM170637_1_1817 or CM170637_1_3431.
- H+ + NADPH + 8-methyl-3-oxo-nonanoyl-ACP <=> NADP + 8-methyl-3-hydroxy-nonanoyl-ACP in the cytosol. 8-methyl-3-oxo-nonanoyl-ACP:NADP+ oxidoreductase (EC 1.1.1.100), encoded by CM170637_1_1817 or CM170637_1_3431.
- H+ + NADPH + 10-methyl-3-oxo-undecanoyl-ACP <=> NADP + 10-methyl-3-hydroxy-undecanoyl-ACP in the cytosol. 10-methyl-3-oxo-undecanoyl-ACP:NADP+ oxidoreductase (EC 1.1.1.100), encoded by CM170637_1_1817 or CM170637_1_3431.
- H+ + NADPH + 12-methyl-3-oxo-tridecanoyl-ACP <=> NADP + 12-methyl-3-hydroxy-tridecanoyl-ACP in the cytosol. 12-methyl-3-oxo-tridecanoyl-ACP:NADP+ oxidoreductase (EC 1.1.1.100), encoded by CM170637_1_1817 or CM170637_1_3431.
- H+ + NADPH + 14-methyl-3-oxo-pentadecanoyl-ACP <=> NADP + 14-methyl-3-hydroxy-pentadecanoyl-ACP in the cytosol. 14-methyl-3-oxo-pentadecanoyl-ACP:NADP+ oxidoreductase (EC 1.1.1.100), encoded by CM170637_1_1817 or CM170637_1_3431.
- H+ + NADPH + 3-Oxooctodecanoyl-ACP <=> NADP + 3-Hydroxyoctodecanoyl-ACP in the cytosol. 3-Hydroxyoctodecanoyl-ACP:NADP+ oxidoreductase (EC 1.1.1.100), encoded by CM170637_1_1817 or CM170637_1_3431.
- H+ + NADH + trans-2,3-Dehydroacyl-[acyl-carrier protein] => NAD + Acyl-[acyl-carrier protein] in the cytosol. acyl-[acyl-carrier-protein]:NAD+ oxidoreductase (EC 1.3.1.9), no gene assigned. KEGG R01403; MetaNetX MNXR106970.
- R-3-hydroxypalmitoyl-acyl-carrierprotein- <=> H2O + 2-Hexadecenoyl-[acyl-carrier protein] in the cytosol. (3R)-3-Hydroxypalmitoyl-[acyl-carrier protein] hydro-lyase (EC 4.2.1.59), encoded by CM170637_1_2325.
- H+ + NADH + (2E)-Octadecenoyl-[acp] => NAD + Stearoyl-[acyl-carrier protein] in the cytosol. rxn07579 (EC 1.3.1.9), no gene assigned. KEGG R07765; MetaNetX MNXR111353.
- H+ + Malonyl-acyl-carrierprotein- + cis-dec-3-enoyl-[acyl-carrier protein] => CO2 + ACP + 3-oxo-cis-dodec-5-enoyl-[acyl-carrier protein] in the cytosol. 3-oxoacyl-[acyl-carrier-protein] synthase (n-C12:1) (EC 2.3.1.179, 2.3.1.41), encoded by CM170637_1_2130 or CM170637_1_3435 or CM170637_1_809.
- H+ + NADPH + 3-oxo-cis-dodec-5-enoyl-[acyl-carrier protein] <=> NADP + (R)-3-hydroxy-cis-dodec-5-enoyl-[acyl-carrier protein] in the cytosol. 3-oxoacyl-[acyl-carrier-protein] reductase (n-C12:1) (EC 1.1.1.100), encoded by CM170637_1_1817 or CM170637_1_3431.
- (R)-3-hydroxy-cis-dodec-5-enoyl-[acyl-carrier protein] => H2O + trans-3-cis-5-dodecenoyl-[acyl-carrier protein] in the cytosol. 3-hydroxyacyl-[acyl-carrier-protein] dehydratase (n-C12:1) (EC 4.2.1.59), encoded by CM170637_1_2325.
- H+ + NADH + trans-3-cis-5-dodecenoyl-[acyl-carrier protein] <=> NAD + cis-dodec-5-enoyl-[acyl-carrier protein] in the cytosol. enoyl-[acyl-carrier-protein] reductase (NADH) (n-C12:1) (EC 1.3.1.9), no gene assigned.
- H+ + Malonyl-acyl-carrierprotein- + cis-dodec-5-enoyl-[acyl-carrier protein] => CO2 + ACP + 3-oxo-cis-myristol-7-eoyl-[acyl-carrier protein] in the cytosol. 3-oxoacyl-[acyl-carrier-protein] synthase (n-C14:1) (EC 2.3.1.179, 2.3.1.41), encoded by CM170637_1_2130 or CM170637_1_3435 or CM170637_1_809.
- H+ + NADPH + 3-oxo-cis-myristol-7-eoyl-[acyl-carrier protein] <=> NADP + (R)-3-hydroxy-cis-myristol-7-eoyl-[acyl-carrier protein] in the cytosol. 3-oxoacyl-[acyl-carrier-protein] reductase (n-C14:1) (EC 1.1.1.100), encoded by CM170637_1_1817 or CM170637_1_3431.
- (R)-3-hydroxy-cis-myristol-7-eoyl-[acyl-carrier protein] => H2O + trans-3-cis-7-myristoleoyl-[acyl-carrier protein] in the cytosol. 3-hydroxyacyl-[acyl-carrier-protein] dehydratase (n-C14:1) (EC 4.2.1.59), encoded by CM170637_1_2325.
- H+ + NADH + trans-3-cis-7-myristoleoyl-[acyl-carrier protein] <=> NAD + Tetradecenoyl-ACP in the cytosol. enoyl-[acyl-carrier-protein] reductase (NADH) (n-C14:1) (EC 1.3.1.9), no gene assigned.
- H+ + Malonyl-acyl-carrierprotein- + Tetradecenoyl-ACP => CO2 + ACP + 3-oxo-cis-palm-9-eoyl-[acyl-carrier protein] in the cytosol. 3-oxoacyl-[acyl-carrier-protein] synthase (n-C16:1) (EC 2.3.1.179, 2.3.1.41), encoded by CM170637_1_2130 or CM170637_1_3435 or CM170637_1_809.
- H+ + NADPH + 3-oxo-cis-palm-9-eoyl-[acyl-carrier protein] <=> NADP + (R)-3-hydroxy-cis-palm-9-eoyl-[acyl-carrier protein] in the cytosol. 3-oxoacyl-[acyl-carrier-protein] reductase (n-C16:1) (EC 1.1.1.100), encoded by CM170637_1_1817 or CM170637_1_3431.
- (R)-3-hydroxy-cis-palm-9-eoyl-[acyl-carrier protein] => H2O + trans-3-cis-9-palmitoleoyl-[acyl-carrier protein] in the cytosol. 3-hydroxyacyl-[acyl-carrier-protein] dehydratase (n-C16:1) (EC 4.2.1.59), encoded by CM170637_1_2325.
- H+ + NADH + trans-3-cis-9-palmitoleoyl-[acyl-carrier protein] <=> NAD + Hexadecenoyl-ACP in the cytosol. enoyl-[acyl-carrier-protein] reductase (NADH) (n-C16:1) (EC 1.3.1.9), no gene assigned.
- H+ + Malonyl-acyl-carrierprotein- + Hexadecenoyl-ACP => CO2 + ACP + 3-oxo-cis-vacc-11-enoyl-[acyl-carrier protein] in the cytosol. 3-oxoacyl-[acyl-carrier-protein] synthase (n-C18:1) (EC 2.3.1.179, 2.3.1.41), encoded by CM170637_1_2130 or CM170637_1_3435 or CM170637_1_809.
- H+ + NADPH + 3-oxo-cis-vacc-11-enoyl-[acyl-carrier protein] <=> NADP + (R)-3-hydroxy-cis-vacc-11-enoyl-[acyl-carrier protein] in the cytosol. 3-oxoacyl-[acyl-carrier-protein] reductase (n-C18:1) (EC 1.1.1.100), encoded by CM170637_1_1817 or CM170637_1_3431.
- (R)-3-hydroxy-cis-vacc-11-enoyl-[acyl-carrier protein] => H2O + trans-3-cis-11-vacceoyl-[acyl-carrier protein] in the cytosol. 3-hydroxyacyl-[acyl-carrier-protein] dehydratase (n-C18:1) (EC 4.2.1.59), encoded by CM170637_1_2325.
- H+ + NADH + trans-3-cis-11-vacceoyl-[acyl-carrier protein] <=> NAD + Octadecenoyl-ACP in the cytosol. enoyl-[acyl-carrier-protein] reductase (NADH) (n-C18:1) (EC 1.3.1.9), no gene assigned.
- H+ + Acetyl-CoA + Malonyl-acyl-carrierprotein- => CO2 + CoA + Acetoacetyl-ACP in the cytosol. beta-ketoacyl-ACP synthase (2) (EC 2.3.1.180), encoded by CM170637_1_2956 or CM170637_1_309. KEGG R10707; MetaNetX MNXR100913.
- 12 H+ + 8 NADPH + 4 Malonyl-acyl-carrierprotein- + Iso-C6:0 ACP => 4 H2O + 4 CO2 + 8 NADP + 4 ACP + Iso-C14:0 ACP in the cytosol. b-ketoacyl synthetase (Iso-C14:0) (EC 2.3.1.179, 2.3.1.41), encoded by CM170637_1_2130 or CM170637_1_3435 or CM170637_1_809.
- 12 H+ + 8 NADPH + 4 Malonyl-acyl-carrierprotein- + Iso-C7:0 ACP => 4 H2O + 4 CO2 + 8 NADP + 4 ACP + iso-C15:0 ACP in the cytosol. b-ketoacyl synthetase (Iso-C15:0) (EC 2.3.1.179, 2.3.1.41), encoded by CM170637_1_2130 or CM170637_1_3435 or CM170637_1_809.
- 15 H+ + 10 NADPH + 5 Malonyl-acyl-carrierprotein- + Fatty Acid (n-C5:0 ACP) => 5 H2O + 5 CO2 + 10 NADP + 5 ACP + pentadecanoyl-ACP (n-C15:0ACP) in the cytosol. b-ketoacyl synthetase (C15:0) (EC 2.3.1.179, 2.3.1.41), encoded by CM170637_1_2130 or CM170637_1_3435 or CM170637_1_809.
- 15 H+ + 10 NADPH + 5 Malonyl-acyl-carrierprotein- + Iso-C6:0 ACP => 5 H2O + 5 CO2 + 10 NADP + 5 ACP + Iso-C16:0 ACP in the cytosol. b-ketoacyl synthetase (Iso-C16:0) (EC 2.3.1.179, 2.3.1.41), encoded by CM170637_1_2130 or CM170637_1_3435 or CM170637_1_809.
- 18 H+ + 12 NADPH + 6 Malonyl-acyl-carrierprotein- + Fatty Acid (n-C5:0 ACP) => 6 H2O + 6 CO2 + 12 NADP + 6 ACP + heptadecanoyl-ACP (n-C17:0ACP) in the cytosol. b-ketoacyl synthetase (C17:0) (EC 2.3.1.179, 2.3.1.41), encoded by CM170637_1_2130 or CM170637_1_3435 or CM170637_1_809.

Subsystem: streptorubin B biosynthesis